382_genome (pavan-kumar-s/community_modelling): cis-vaccenate biosynthesis
Organism: an organism or community that the file does not name
52 reactions and 13 genes.

1. Dodecanoyl-[acyl-carrier protein]:malonyl-CoA C-acyltransferase(decarboxylating, oxoacyl- and enoyl-reducing) (rxn05324_c0), EC 2.3.1.86
   H+ + NADH + (2E)-Dodecenoyl-[acp] => NAD + Dodecanoyl-ACP  (cytosol)
   Genes: NODE_1_369356_367674 or NODE_1_1658384_1660060 or NODE_1_271583_273154 or NODE_1_3325084_3323534 or NODE_2_508170_507394

2. dodecanoyl-[acyl-carrier-protein]:malonyl-[acyl-carrier-protein] C-acyltransferase (decarboxylating) (rxn05345_c0), EC 2.3.1.180
   H+ + Dodecanoyl-ACP + Malonyl-acyl-carrierprotein- => CO2 + 3-oxotetradecanoyl-acp + ACP  (cytosol)
   Genes: NODE_1_369356_367674 or NODE_1_1658384_1660060 or NODE_1_271583_273154 or NODE_1_3325084_3323534 or NODE_1_985295_984135 or NODE_2_256903_257853 or NODE_2_260083_261321

3. (3R)-3-Hydroxytetradecanoyl-[acyl-carrier-protein]:NADP+ oxidoreductase (rxn05342_c0), EC 2.3.1.86
   NADP + HMA <=> H+ + NADPH + 3-oxotetradecanoyl-acp  (cytosol)
   Genes: NODE_1_369356_367674 or NODE_1_1658384_1660060 or NODE_1_271583_273154 or NODE_1_3325084_3323534 or NODE_2_258814_259545

4. Dodecanoyl-[acyl-carrier-protein] hydrolase (rxn06556_c0), EC 3.1.2.14
   H2O + Dodecanoyl-ACP => H+ + ACP + ddca  (cytosol)
   Genes: NODE_1_3811173_3810550 or NODE_1_3801730_3799229

5. (3R)-3-Hydroxybutanoyl-[acyl-carrier-protein] hydro-lyase (rxn05329_c0), EC 4.2.1.59, 4.2.1.58, 4.2.1.60, 4.2.1.61
   (R)-3-Hydroxybutanoyl-[acyl-carrier protein] => H2O + But-2-enoyl-[acyl-carrier protein]  (cytosol)
   Genes: NODE_1_3491531_3491971 or NODE_2_102143_101628

6. Butyryl-[acyl-carrier protein]:malonyl-CoA C-acyltransferase(decarboxylating, oxoacyl- and enoyl-reducing) (rxn05322_c0), EC 2.3.1.86
   H+ + NADH + But-2-enoyl-[acyl-carrier protein] => NAD + Butyryl-ACP  (cytosol)
   Genes: NODE_1_369356_367674 or NODE_1_1658384_1660060 or NODE_1_271583_273154 or NODE_1_3325084_3323534 or NODE_2_508170_507394

7. butyryl-[acyl-carrier protein]:malonyl-[acyl-carrier-protein] C-acyltransferase (decarboxylating) (rxn05346_c0), EC 2.3.1.180
   H+ + Butyryl-ACP + Malonyl-acyl-carrierprotein- => CO2 + 3-Oxohexanoyl-[acp] + ACP  (cytosol)
   Genes: NODE_1_369356_367674 or NODE_1_1658384_1660060 or NODE_1_271583_273154 or NODE_1_3325084_3323534 or NODE_1_985295_984135 or NODE_2_256903_257853 or NODE_2_260083_261321

8. (3R)-3-Hydroxyhexanoyl-[acyl-carrier-protein]:NADP+ oxidoreductase (rxn05337_c0), EC 2.3.1.86
   NADP + D-3-Hydroxyhexanoyl-[acp] <=> H+ + NADPH + 3-Oxohexanoyl-[acp]  (cytosol)
   Genes: NODE_1_369356_367674 or NODE_1_1658384_1660060 or NODE_1_271583_273154 or NODE_1_3325084_3323534 or NODE_2_258814_259545

9. 3-hydroxyacyl-[acyl-carrier-protein] dehydratase (n-C4:0) (rxn07981_c0), EC 4.2.1.59, 4.2.1.58, 4.2.1.60, 4.2.1.61
   (R)-3-Hydroxyacyl-[acyl-carrier protein] <=> H2O + But-2-enoyl-[acyl-carrier protein]  (cytosol)
   Genes: NODE_1_3491531_3491971 or NODE_2_102143_101628

10. (3R)-3-Hydroxybutanoyl-[acyl-carrier-protein] hydro-lyase (rxn05330_c0), EC 2.3.1.86
   D-3-Hydroxyhexanoyl-[acp] <=> H2O + (2E)-Hexenoyl-[acp]  (cytosol)
   Genes: NODE_1_369356_367674 or NODE_1_1658384_1660060 or NODE_1_271583_273154 or NODE_1_3325084_3323534 or NODE_1_3491531_3491971 or NODE_2_102143_101628

11. Hexanoyl-[acyl-carrier protein]:malonyl-CoA C-acyltransferase(decarboxylating, oxoacyl- and enoyl-reducing) (rxn05326_c0), EC 2.3.1.86
   H+ + NADH + (2E)-Hexenoyl-[acp] => NAD + Hexanoyl-ACP  (cytosol)
   Genes: NODE_1_369356_367674 or NODE_1_1658384_1660060 or NODE_1_271583_273154 or NODE_1_3325084_3323534 or NODE_2_508170_507394

12. hexanoyl-[acyl-carrier protein]:malonyl-[acyl-carrier-protein] C-acyltransferase (decarboxylating) (rxn05350_c0), EC 2.3.1.180
   H+ + Hexanoyl-ACP + Malonyl-acyl-carrierprotein- => CO2 + 3-oxooctanoyl-acp + ACP  (cytosol)
   Genes: NODE_1_369356_367674 or NODE_1_1658384_1660060 or NODE_1_271583_273154 or NODE_1_3325084_3323534 or NODE_1_985295_984135 or NODE_2_256903_257853 or NODE_2_260083_261321

13. (3R)-3-Hydroxyoctanoyl-[acyl-carrier-protein]:NADP+ oxidoreductase (rxn05341_c0), EC 2.3.1.86
   NADP + (R)-3-Hydroxyoctanoyl-[acyl-carrier protein] <=> H+ + NADPH + 3-oxooctanoyl-acp  (cytosol)
   Genes: NODE_1_369356_367674 or NODE_1_1658384_1660060 or NODE_1_271583_273154 or NODE_1_3325084_3323534 or NODE_2_258814_259545

14. (3R)-3-Hydroxypalmitoyl-[acyl-carrier-protein] hydro-lyase (rxn05332_c0), EC 2.3.1.86
   R-3-hydroxypalmitoyl-acyl-carrierprotein- <=> H2O + (2E)-Hexadecenoyl-[acp]  (cytosol)
   Genes: NODE_1_369356_367674 or NODE_1_1658384_1660060 or NODE_1_271583_273154 or NODE_1_3325084_3323534 or NODE_1_3491531_3491971 or NODE_2_102143_101628

15. Hexadecanoyl-[acyl-carrier protein]:malonyl-CoA C-acyltransferase(decarboxylating, oxoacyl- and enoyl-reducing) (rxn05328_c0), EC 2.3.1.86
   H+ + NADH + (2E)-Hexadecenoyl-[acp] => NAD + hexadecanoyl-acp  (cytosol)
   Genes: NODE_1_369356_367674 or NODE_1_1658384_1660060 or NODE_1_271583_273154 or NODE_1_3325084_3323534 or NODE_2_508170_507394

16. trans hexadecenoyl-[acp] reductase (rxn08392_c0), EC 1.3.1.9
   H+ + NADH + (2E)-Hexadecenoyl-[acp] => NAD + Palmitoyl-ACP  (cytosol)
   Genes: NODE_2_508170_507394

17. (3R)-3-Hydroxybutanoyl-[acyl-carrier-protein] hydro-lyase (rxn05334_c0), EC 2.3.1.86
   (R)-3-Hydroxyoctanoyl-[acyl-carrier protein] => H2O + (2E)-Octenoyl-[acp]  (cytosol)
   Genes: NODE_1_369356_367674 or NODE_1_1658384_1660060 or NODE_1_271583_273154 or NODE_1_3325084_3323534 or NODE_1_3491531_3491971 or NODE_2_102143_101628

18. Octanoyl-[acyl-carrier protein]:malonyl-CoA C-acyltransferase(decarboxylating, oxoacyl- and enoyl-reducing) (rxn05325_c0), EC 2.3.1.86
   H+ + NADH + (2E)-Octenoyl-[acp] => NAD + Octanoyl-ACP  (cytosol)
   Genes: NODE_1_369356_367674 or NODE_1_1658384_1660060 or NODE_1_271583_273154 or NODE_1_3325084_3323534 or NODE_2_508170_507394

19. Octanoyl-[acyl-carrier protein]:malonyl-[acyl-carrier-protein] C-acyltransferase (decarboxylating) (rxn05343_c0), EC 2.3.1.180
   H+ + Octanoyl-ACP + Malonyl-acyl-carrierprotein- => CO2 + 3-oxodecanoyl-acp + ACP  (cytosol)
   Genes: NODE_1_369356_367674 or NODE_1_1658384_1660060 or NODE_1_271583_273154 or NODE_1_3325084_3323534 or NODE_1_985295_984135 or NODE_2_256903_257853 or NODE_2_260083_261321

20. (3R)-3-Hydroxydecanoyl-[acyl-carrier-protein]:NADP+ oxidoreductase (rxn05338_c0), EC 2.3.1.86
   H+ + NADPH + 3-oxodecanoyl-acp => NADP + (R)-3-Hydroxydecanoyl-[acyl-carrier protein]  (cytosol)
   Genes: NODE_1_369356_367674 or NODE_1_1658384_1660060 or NODE_1_271583_273154 or NODE_1_3325084_3323534 or NODE_2_258814_259545

21. (3R)-3-Hydroxybutanoyl-[acyl-carrier-protein] hydro-lyase (rxn05333_c0), EC 2.3.1.86
   (R)-3-Hydroxydecanoyl-[acyl-carrier protein] <=> H2O + (2E)-Decenoyl-[acp]  (cytosol)
   Genes: NODE_1_369356_367674 or NODE_1_1658384_1660060 or NODE_1_271583_273154 or NODE_1_3325084_3323534 or NODE_1_3491531_3491971 or NODE_2_102143_101628

22. Decanoyl-[acyl-carrier protein]:malonyl-CoA C-acyltransferase(decarboxylating, oxoacyl- and enoyl-reducing) (rxn05327_c0), EC 2.3.1.86
   H+ + NADH + (2E)-Decenoyl-[acp] => NAD + Decanoyl-ACP  (cytosol)
   Genes: NODE_1_369356_367674 or NODE_1_1658384_1660060 or NODE_1_271583_273154 or NODE_1_3325084_3323534 or NODE_2_508170_507394

23. Decanoyl-[acyl-carrier protein]:malonyl-[acyl-carrier-protein] C-acyltransferase (decarboxylating) (rxn05348_c0), EC 2.3.1.180
   H+ + Decanoyl-ACP + Malonyl-acyl-carrierprotein- => CO2 + 3-oxododecanoyl-acp + ACP  (cytosol)
   Genes: NODE_1_369356_367674 or NODE_1_1658384_1660060 or NODE_1_271583_273154 or NODE_1_3325084_3323534 or NODE_1_985295_984135 or NODE_2_256903_257853 or NODE_2_260083_261321

24. (3R)-3-Hydroxydodecanoyl-[acyl-carrier-protein]:NADP+ oxidoreductase (rxn05340_c0), EC 2.3.1.86
   NADP + D-3-Hydroxydodecanoyl-[acp] <=> H+ + NADPH + 3-oxododecanoyl-acp  (cytosol)
   Genes: NODE_1_369356_367674 or NODE_1_1658384_1660060 or NODE_1_271583_273154 or NODE_1_3325084_3323534 or NODE_2_258814_259545

25. fatty-acyl-ACP hydrolase (rxn08433_c0), EC 3.1.2.14
   H2O + Decanoyl-ACP => H+ + ACP + Decanoate  (cytosol)
   Genes: NODE_1_3811173_3810550

26. fatty-acyl-ACP hydrolase (rxn08438_c0), EC 3.1.2.14
   H2O + Octanoyl-ACP => H+ + ACP + octanoate  (cytosol)
   Genes: NODE_1_3811173_3810550

27. (3R)-3-Hydroxypalmitoyl-[acyl-carrier-protein] hydro-lyase (rxn05335_c0), EC 2.3.1.86
   HMA <=> H2O + (2E)-Tetradecenoyl-[acp]  (cytosol)
   Genes: NODE_1_369356_367674 or NODE_1_1658384_1660060 or NODE_1_271583_273154 or NODE_1_3325084_3323534 or NODE_1_3491531_3491971 or NODE_2_102143_101628

28. Tetradecanoyl-[acyl-carrier protein]:malonyl-CoA C-acyltransferase(decarboxylating, oxoacyl- and enoyl-reducing) (rxn05323_c0), EC 2.3.1.86
   H+ + NADH + (2E)-Tetradecenoyl-[acp] => NAD + Myristoyl-ACP  (cytosol)
   Genes: NODE_1_369356_367674 or NODE_1_1658384_1660060 or NODE_1_271583_273154 or NODE_1_3325084_3323534 or NODE_2_508170_507394

29. Tetradecanoyl-[acyl-carrier protein]:malonyl-[acyl-carrier-protein] C-acyltransferase (decarboxylating) (rxn05344_c0), EC 2.3.1.180
   H+ + Myristoyl-ACP + Malonyl-acyl-carrierprotein- => CO2 + 3-oxohexadecanoyl-acp + ACP  (cytosol)
   Genes: NODE_1_369356_367674 or NODE_1_1658384_1660060 or NODE_1_271583_273154 or NODE_1_3325084_3323534 or NODE_1_985295_984135 or NODE_2_256903_257853 or NODE_2_260083_261321

30. (3R)-3-Hydroxypalmitoyl-[acyl-carrier-protein]:NADP+ oxidoreductase (rxn05336_c0), EC 2.3.1.86
   NADP + R-3-hydroxypalmitoyl-acyl-carrierprotein- <=> H+ + NADPH + 3-oxohexadecanoyl-acp  (cytosol)
   Genes: NODE_1_369356_367674 or NODE_1_1658384_1660060 or NODE_1_271583_273154 or NODE_1_3325084_3323534 or NODE_2_258814_259545

31. fatty-acyl-ACP hydrolase (rxn08434_c0), EC 3.1.2.14
   H2O + Myristoyl-ACP => H+ + ACP + Myristic acid  (cytosol)
   Genes: NODE_1_3811173_3810550

32. (3R)-3-Hydroxybutanoyl-[acyl-carrier protein]:NADP+ oxidoreductase (rxn05339_c0), EC 2.3.1.86
   NADP + (R)-3-Hydroxybutanoyl-[acyl-carrier protein] <=> H+ + NADPH + Acetoacetyl-ACP  (cytosol)
   Genes: NODE_1_369356_367674 or NODE_1_1658384_1660060 or NODE_1_271583_273154 or NODE_1_3325084_3323534 or NODE_2_258814_259545

33. Acyl-[acyl-carrier-protein]:malonyl-[acyl-carrier-protein] C-acyltransferase (decarboxylating) (rxn05347_c0), EC 2.3.1.180
   H+ + Malonyl-acyl-carrierprotein- + Acetyl-ACP => CO2 + Acetoacetyl-ACP + ACP  (cytosol)
   Genes: NODE_1_369356_367674 or NODE_1_1658384_1660060 or NODE_1_271583_273154 or NODE_1_3325084_3323534 or NODE_1_985295_984135 or NODE_2_256903_257853 or NODE_2_260083_261321

34. acyl-[acyl-carrier-protein]:NAD+ oxidoreductase (rxn05994_c0), EC 1.3.1.9
   H+ + NADH + trans-2,3-Dehydroacyl-[acyl-carrier protein] => NAD + Acyl-[acyl-carrier protein]  (cytosol)
   Genes: NODE_2_508170_507394

35. (3R)-3-Hydroxypalmitoyl-[acyl-carrier protein] hydro-lyase (rxn06698_c0), EC 4.2.1.59, 4.2.1.58, 4.2.1.60, 4.2.1.61
   R-3-hydroxypalmitoyl-acyl-carrierprotein- <=> H2O + 2-Hexadecenoyl-[acyl-carrier protein]  (cytosol)
   Genes: NODE_1_3491531_3491971 or NODE_2_102143_101628

36. rxn07579 (rxn07579_c0), EC 1.3.1.9
   H+ + NADH + (2E)-Octadecenoyl-[acp] => NAD + Stearoyl-[acyl-carrier protein]  (cytosol)
   Genes: NODE_2_508170_507394

37. RXN-9548 (rxn34724_c0), EC 3.1.2.14
   H2O + Stearoyl-[acyl-carrier protein] => H+ + ACP + ocdca  (cytosol)
   Genes: NODE_1_3811173_3810550

38. 3-oxoacyl-[acyl-carrier-protein] reductase (n-C12:1) (rxn07987_c0), EC 1.1.1.100
   H+ + NADPH + 3-oxo-cis-dodec-5-enoyl-[acyl-carrier protein] <=> NADP + (R)-3-hydroxy-cis-dodec-5-enoyl-[acyl-carrier protein]  (cytosol)
   Genes: NODE_2_258814_259545

39. 3-hydroxyacyl-[acyl-carrier-protein] dehydratase (n-C12:1) (rxn07976_c0), EC 4.2.1.59, 4.2.1.58, 4.2.1.60, 4.2.1.61
   (R)-3-hydroxy-cis-dodec-5-enoyl-[acyl-carrier protein] => H2O + trans-3-cis-5-dodecenoyl-[acyl-carrier protein]  (cytosol)
   Genes: NODE_1_3491531_3491971 or NODE_2_102143_101628

40. enoyl-[acyl-carrier-protein] reductase (NADH) (n-C12:1) (rxn08386_c0), EC 1.3.1.9
   H+ + NADH + trans-3-cis-5-dodecenoyl-[acyl-carrier protein] <=> NAD + cis-dodec-5-enoyl-[acyl-carrier protein]  (cytosol)
   Genes: NODE_2_508170_507394

41. 3-oxoacyl-[acyl-carrier-protein] reductase (n-C14:1) (rxn07989_c0), EC 1.1.1.100
   H+ + NADPH + 3-oxo-cis-myristol-7-eoyl-[acyl-carrier protein] <=> NADP + (R)-3-hydroxy-cis-myristol-7-eoyl-[acyl-carrier protein]  (cytosol)
   Genes: NODE_2_258814_259545

42. 3-hydroxyacyl-[acyl-carrier-protein] dehydratase (n-C14:1) (rxn07977_c0), EC 4.2.1.59, 4.2.1.58, 4.2.1.60, 4.2.1.61
   (R)-3-hydroxy-cis-myristol-7-eoyl-[acyl-carrier protein] => H2O + trans-3-cis-7-myristoleoyl-[acyl-carrier protein]  (cytosol)
   Genes: NODE_1_3491531_3491971 or NODE_2_102143_101628

43. enoyl-[acyl-carrier-protein] reductase (NADH) (n-C14:1) (rxn08390_c0), EC 1.3.1.9
   H+ + NADH + trans-3-cis-7-myristoleoyl-[acyl-carrier protein] <=> NAD + Tetradecenoyl-ACP  (cytosol)
   Genes: NODE_2_508170_507394

44. 3-oxoacyl-[acyl-carrier-protein] reductase (n-C16:1) (rxn07991_c0), EC 1.1.1.100
   H+ + NADPH + 3-oxo-cis-palm-9-eoyl-[acyl-carrier protein] <=> NADP + (R)-3-hydroxy-cis-palm-9-eoyl-[acyl-carrier protein]  (cytosol)
   Genes: NODE_2_258814_259545

45. 3-hydroxyacyl-[acyl-carrier-protein] dehydratase (n-C16:1) (rxn07978_c0), EC 4.2.1.59, 4.2.1.58, 4.2.1.60, 4.2.1.61
   (R)-3-hydroxy-cis-palm-9-eoyl-[acyl-carrier protein] => H2O + trans-3-cis-9-palmitoleoyl-[acyl-carrier protein]  (cytosol)
   Genes: NODE_1_3491531_3491971 or NODE_2_102143_101628

46. enoyl-[acyl-carrier-protein] reductase (NADH) (n-C16:1) (rxn08394_c0), EC 1.3.1.9
   H+ + NADH + trans-3-cis-9-palmitoleoyl-[acyl-carrier protein] <=> NAD + Hexadecenoyl-ACP  (cytosol)
   Genes: NODE_2_508170_507394

47. 3-oxoacyl-[acyl-carrier-protein] reductase (n-C18:0) (rxn07992_c0), EC 1.1.1.100
   H+ + NADPH + 3-Oxooctadecanoyl-[acyl-carrier protein] <=> NADP + R-3-Hydroxyoctadecanoyl-acyl-carrierprotein-  (cytosol)
   Genes: NODE_2_258814_259545

48. 3-hydroxyacyl-[acyl-carrier-protein] dehydratase (n-C18:0) (rxn07979_c0), EC 4.2.1.59, 4.2.1.58, 4.2.1.60, 4.2.1.61
   R-3-Hydroxyoctadecanoyl-acyl-carrierprotein- => H2O + trans-octadec-2-enoyl-[acyl-carrier protein]  (cytosol)
   Genes: NODE_1_3491531_3491971 or NODE_2_102143_101628

49. 3-oxoacyl-[acyl-carrier-protein] reductase (n-C18:1) (rxn07993_c0), EC 1.1.1.100
   H+ + NADPH + 3-oxo-cis-vacc-11-enoyl-[acyl-carrier protein] <=> NADP + (R)-3-hydroxy-cis-vacc-11-enoyl-[acyl-carrier protein]  (cytosol)
   Genes: NODE_2_258814_259545

50. 3-hydroxyacyl-[acyl-carrier-protein] dehydratase (n-C18:1) (rxn07980_c0), EC 4.2.1.59, 4.2.1.58, 4.2.1.60, 4.2.1.61
   (R)-3-hydroxy-cis-vacc-11-enoyl-[acyl-carrier protein] => H2O + trans-3-cis-11-vacceoyl-[acyl-carrier protein]  (cytosol)
   Genes: NODE_1_3491531_3491971 or NODE_2_102143_101628

51. enoyl-[acyl-carrier-protein] reductase (NADH) (n-C18:1) (rxn08398_c0), EC 1.3.1.9
   H+ + NADH + trans-3-cis-11-vacceoyl-[acyl-carrier protein] <=> NAD + Octadecenoyl-ACP  (cytosol)
   Genes: NODE_2_508170_507394

52. fatty-acyl-ACP hydrolase (rxn09456_c0), EC 3.1.2.14
   H2O + Octadecanoyl-ACP => H+ + ACP + ocdca  (cytosol)
   Genes: NODE_1_3811173_3810550